SRR9205633.asm1 (Gibbons-Lab/2021_microbiome_course_data): Pyruvate metabolism
Organism: an organism or community that the file does not name
19 reactions and 27 genes.
The model file names no subsystems; reactions are grouped by the subsystem or pathway that their identifiers have in BiGG, VMH, KEGG or MetaCyc, so a group may be only a fragment of its pathway.

- Acetate + ATP <=> Acetyl-adenylate + Diphosphate in the cytosol. AADb, encoded by k141_27_257 or k141_43_77.
- Acetyl-adenylate + CoA <=> Acetyl-CoA + AMP in the cytosol. AADa, encoded by k141_27_257 or k141_43_77.
- Acetaldehyde + CoA + NAD+ <=> Acetyl-CoA + H+ + NADH in the cytosol. Acetaldehyde dehydrogenase (acetylating) (EC 1.2.1.10), encoded by k141_27_21. Rhea 23288, 23289; KEGG R00228; MetaNetX MNXR95210.
- Acetyl-CoA + Phosphate <=> Acetyl phosphate + CoA in the cytosol. Phosphotransacetylase (EC 2.3.1.8), encoded by k141_27_222 or k141_54_156. Rhea 19521, 19522; KEGG R00230; MetaNetX MNXR103319.
- Acetate + ATP <=> Acetyl phosphate + ADP in the cytosol. Acetate kinase (EC 2.7.2.1, 2.7.2.15), encoded by k141_15_123 or k141_27_223. Rhea 11352, 11353; KEGG R00315; MetaNetX MNXR95269.
- Acetate + Succinyl-CoA <=> Acetyl-CoA + Succinate in the cytosol. Succinyl-CoA:acetate CoA transferase (EC 2.8.3.18), encoded by k141_23_11. Rhea 35711, 35712; KEGG R10343; MetaNetX MNXR104636.
- Hydroxy ethyl Thiamin diphosphate + Lipoamide <=> S-Acetyldihydrolipoamide + Thiamine diphosphate in the cytosol. 2-alpha-Hydroxyethylthiamine diphosphate lipoamide, encoded by k141_30_69.
- Acetate + ATP + CoA => Acetyl-CoA + AMP + Diphosphate in the cytosol. Acetyl-CoA synthetase (EC 6.2.1.1), encoded by k141_27_257 or k141_43_77. Rhea 23176, 23177; KEGG R00235; MetaNetX MNXR95413.
- L-Lactaldehyde + NAD+ <=> H+ + Methylglyoxal + NADH in the cytosol. Alcohol dehydrogenase (L-lactaldehyde) (EC 1.1.1.21, 1.1.1.6, 1.1.1.78), encoded by k141_15_202 or k141_43_162. KEGG R02531, R10715; MetaNetX MNXR95715.
- Acetol cytosol + H+ + NADPH => (S)-Propane-1,2-diol + NADP+ in the cytosol. Aldose reductase (acetol), encoded by k141_15_218 or k141_27_538 or k141_7_21. MetaNetX MNXR95789.
- D-Lactate + NAD+ <=> H+ + NADH + Pyruvate in the cytosol. D-lactate dehydrogenase (EC 1.1.1.28), encoded by k141_43_51. Rhea 16369, 16370; KEGG R00704; MetaNetX MNXR101037.
- CoA + Pyruvate => Acetyl-CoA + Formate in the cytosol. Pyruvate formate lyase (EC 2.3.1.54), encoded by k141_37_49 or k141_37_50 or k141_43_116 or (k141_37_49 and k141_37_50) or (k141_43_116 and k141_43_117). Rhea 11844, 11845; KEGG R00212; MetaNetX MNXR102514.
- CoA + Flavodoxin (oxidized) - obsolete + H+ + Pyruvate => Acetyl-CoA + CO2 + Flavodoxin (reduced) - obsolete in the cytosol. Pyruvate flavodoxin oxidoreductase (EC 1.2.7.-, 1.2.7.1), encoded by (k141_14_62 and k141_36_406) or (k141_30_70 and k141_36_406). KEGG R10866; MetaNetX MNXR102515.
- 2 Ferricytochrome c C42H52FeN8O6S2 + L-Lactate => 2 Ferrocytochrome c C42H53FeN8O6S2 + Pyruvate in the cytosol. L LACD, no gene assigned. MetaNetX MNXR101095.
- ATP [cytosol] + H2O [cytosol] + Sodium [cytosol] => ADP [cytosol] + H+ [cytosol] + Sodium [extracellular space] + Phosphate [cytosol]. Sodium transport out via ABC system (EC 3.6.3.15, 3.6.3.7), encoded by k141_14_104 or (k141_14_3 and k141_14_4). Rhea 14633, 14634; MetaNetX MNXR101802.
- H+ + Oxaloacetate => CO2 + Pyruvate in the cytosol. Oxaloacetate decarboxylase (EC 1.1.1.38, 1.1.1.40, 4.1.1.3), encoded by k141_36_369 or k141_54_156. Rhea 15641, 15642; KEGG R00217; MetaNetX MNXR102097.
- H+ [cytosol] + 2 Sodium [cytosol] + Oxaloacetate [cytosol] => CO2 [cytosol] + 2 Sodium [periplasm] + Pyruvate [cytosol]. Oxaloacetate decarboxylase sodium pump, encoded by k141_36_369 and k141_54_89. MetaNetX MNXR102098.
- Acetaldehyde + H+ + NADH <=> Ethanol + NAD+ in the cytosol. Alcohol dehydrogenase  reverse rxn  acetaldehyde   ethanol (EC 1.1.1.1, 1.1.1.71), encoded by k141_27_21. Rhea 25290, 25291; KEGG R00754; MetaNetX MNXR95725.
- Ethanol + NAD+ <=> Acetaldehyde + H+ + NADH in the cytosol. Alcohol dehydrogenase (ethanol) (EC 1.1.1.1, 1.1.1.71), encoded by k141_27_21 or k141_43_162. Rhea 25290, 25291; KEGG R00754; MetaNetX MNXR95725.